SRR22360841_bin.2 (ParkinsonLab/Chicken_microbiome): L-valine degradation I
Organism: an organism or community that the file does not name
3 reactions and 1 gene.

1. L-Leucine:2-oxoglutarate aminotransferase, EC 2.6.1.42
   2-Oxoglutarate + L-Leucine <-> L-Glutamate + 4MOP  (cytosol)
   Genes: k141_2308_1209_160

2. L-Valine:2-oxoglutarate aminotransferase, EC 2.6.1.42
   2-Oxoglutarate + L-Valine <-> L-Glutamate + 3-Methyl-2-oxobutanoate  (cytosol)
   Genes: k141_2308_1209_160

3. L-Isoleucine:2-oxoglutarate aminotransferase, EC 2.6.1.42
   2-Oxoglutarate + L-Isoleucine <-> L-Glutamate + 3MOP  (cytosol)
   Genes: k141_2308_1209_160